A KEGG organism pathway
Organism: Erythrobacteraceae bacterium WH01K (Prokaryotes > Bacteria > Alphaproteobacteria > unclassified Erythrobacteraceae)
Projected from a reference pathway through KEGG orthologs, so not all of it need apply to this organism.
Only part of this genome's gene assignments is listed here.

## Reaction sequence 1
(1) D-Fructose 6-phosphate + D-Glyceraldehyde 3-phosphate <=> D-Erythrose 4-phosphate + D-Xylulose 5-phosphate (R01067, EC 2.2.1.1). Catalysed by transketolase: tkt (PF049_08220).
(2) D-Erythrose 4-phosphate + D-Fructose 6-phosphate <=> Sedoheptulose 7-phosphate + D-Glyceraldehyde 3-phosphate. Sedoheptulose 7-phosphate + D-Glyceraldehyde 3-phosphate <=> D-Erythrose 4-phosphate + D-Fructose 6-phosphate (R08575, EC 2.2.1.2). Catalysed by transaldolase: fsa (PF049_11400).
(3) Sedoheptulose 7-phosphate + D-Glyceraldehyde 3-phosphate <=> D-Ribose 5-phosphate + D-Xylulose 5-phosphate (R01641, EC 2.2.1.1). Catalysed by transketolase: tkt.
(4) D-Xylulose 5-phosphate <=> D-Ribulose 5-phosphate. D-Ribulose 5-phosphate <=> D-Xylulose 5-phosphate (R01529, EC 5.1.3.1). Catalysed by ribulose-phosphate 3-epimerase: rpe (PF049_02830).
(5) D-Ribulose 5-phosphate <=> D-Ribose 5-phosphate. D-Ribose 5-phosphate <=> D-Ribulose 5-phosphate (R01056, EC 5.3.1.6). Catalysed by ribose 5-phosphate isomerase B: rpiB (PF049_08645).

## Reaction sequence 2 (genes listed for only part of it)
(1) beta-D-Glucose 6-phosphate <=> D-Glucono-1,5-lactone 6-phosphate. beta-D-Glucose 6-phosphate + NADP+ <=> D-Glucono-1,5-lactone 6-phosphate + NADPH + H+ (R02736, EC 1.1.1.363, 1.1.1.49). Catalysed by glucose-6-phosphate 1-dehydrogenase: zwf (PF049_11920).
(2) D-Glucono-1,5-lactone 6-phosphate <=> 6-Phospho-D-gluconate. Reaction R02035.
(3) 6-Phospho-D-gluconate <=> 2-Dehydro-3-deoxy-6-phospho-D-gluconate. 6-Phospho-D-gluconate <=> 2-Dehydro-3-deoxy-6-phospho-D-gluconate + H2O (R02036, EC 4.2.1.12). Catalysed by phosphogluconate dehydratase: edd (PF049_11925).
(4) 2-Dehydro-3-deoxy-6-phospho-D-gluconate <=> D-Glyceraldehyde 3-phosphate + Pyruvate (R05605, EC 4.1.2.14). Catalysed by 2-dehydro-3-deoxyphosphogluconate aldolase / (4S)-4-hydroxy-2-oxoglutarate aldolase: eda (PF049_04840).

## Reaction sequence 3
(1) Phosphoenolpyruvate + CO2 <=> Oxaloacetate. Orthophosphate + Oxaloacetate <=> H2O + Phosphoenolpyruvate + CO2 (R00345, EC 4.1.1.31). Catalysed by phosphoenolpyruvate carboxylase: ppc (PF049_11935).
(2) Oxaloacetate <=> (S)-Malate. (S)-Malate + NAD+ <=> Oxaloacetate + NADH + H+ (R00342, EC 1.1.1.37). Catalysed by malate dehydrogenase: mdh (PF049_10730).

## Reaction sequence 4 (genes listed for only part of it)
(1) beta-D-Glucose 6-phosphate <=> D-Glucono-1,5-lactone 6-phosphate. Reaction R02736 (zwf), as in step 1 of reaction sequence 2. Alternatively: beta-D-Glucose 6-phosphate + NAD+ <=> D-Glucono-1,5-lactone 6-phosphate + NADH + H+ (R10907, EC 1.1.1.363). Catalysed by glucose-6-phosphate 1-dehydrogenase: zwf.
(2) D-Glucono-1,5-lactone 6-phosphate <=> 6-Phospho-D-gluconate. Reaction R02035.
(3) 6-Phospho-D-gluconate <=> D-Ribulose 5-phosphate. Reaction R01528 or R10221.
(4) D-Ribulose 5-phosphate <=> D-Xylulose 5-phosphate. Reaction R01529 (rpe), as in step 4 of reaction sequence 1.
(5) From the product of step 3: D-Ribulose 5-phosphate <=> D-Ribose 5-phosphate. Reaction R01056 (rpiB), as in step 5 of reaction sequence 1.
(6) D-Ribose 5-phosphate + D-Xylulose 5-phosphate <=> Sedoheptulose 7-phosphate + D-Glyceraldehyde 3-phosphate. Reaction R01641 (tkt), as in step 3 of reaction sequence 1.
(7) Sedoheptulose 7-phosphate + D-Glyceraldehyde 3-phosphate <=> D-Erythrose 4-phosphate + D-Fructose 6-phosphate. Reaction R08575 (fsa), as in step 2 of reaction sequence 1.
(8) D-Erythrose 4-phosphate + D-Xylulose 5-phosphate <=> D-Fructose 6-phosphate + D-Glyceraldehyde 3-phosphate. Reaction R01067 (tkt), as in step 1 of reaction sequence 1.
(9) D-Fructose 6-phosphate <=> alpha-D-Glucose 6-phosphate. alpha-D-Glucose 6-phosphate <=> D-Fructose 6-phosphate (R13199, EC 5.3.1.9). Catalysed by glucose-6-phosphate isomerase: pgi (PF049_07865).
(10) alpha-D-Glucose 6-phosphate <=> beta-D-Glucose 6-phosphate (R02739, EC 5.3.1.9). Catalysed by glucose-6-phosphate isomerase: pgi.

## Reaction sequence 5 (genes listed for only part of it)
(1) CO2 + D-Ribulose 1,5-bisphosphate <=> 3-Phospho-D-glycerate. Reaction R00024.
(2) 3-Phospho-D-glycerate <=> 3-Phospho-D-glyceroyl phosphate. Reaction R01512.
(3) 3-Phospho-D-glyceroyl phosphate <=> D-Glyceraldehyde 3-phosphate. D-Glyceraldehyde 3-phosphate + Orthophosphate + NAD+ <=> 3-Phospho-D-glyceroyl phosphate + NADH + H+ (R01061, EC 1.2.1.12). Catalysed by glyceraldehyde 3-phosphate dehydrogenase (phosphorylating): gap (PF049_08225).
(4) D-Glyceraldehyde 3-phosphate <=> Glycerone phosphate (R01015, EC 5.3.1.1). Catalysed by triosephosphate isomerase (TIM): tpiA (PF049_09405).
(5) D-Glyceraldehyde 3-phosphate + Glycerone phosphate <=> D-Fructose 1,6-bisphosphate. Reaction R01068.
(6) D-Fructose 1,6-bisphosphate <=> D-Fructose 6-phosphate. D-Fructose 1,6-bisphosphate + H2O <=> D-Fructose 6-phosphate + Orthophosphate (R00762, EC 3.1.3.11). Catalysed by fructose-1,6-bisphosphatase II / sedoheptulose-1,7-bisphosphatase: glpX (PF049_01525).
(7) D-Fructose 6-phosphate + D-Glyceraldehyde 3-phosphate <=> D-Erythrose 4-phosphate + D-Xylulose 5-phosphate. Reaction R01067 (tkt), as in step 1 of reaction sequence 1.
(8) D-Erythrose 4-phosphate + Glycerone phosphate <=> Sedoheptulose 1,7-bisphosphate. Reaction R01829.
(9) From the product of step 7: D-Erythrose 4-phosphate + D-Fructose 6-phosphate <=> Sedoheptulose 7-phosphate + D-Glyceraldehyde 3-phosphate. Reaction R08575 (fsa), as in step 2 of reaction sequence 1.
(10) From the product of step 8: Sedoheptulose 1,7-bisphosphate <=> Sedoheptulose 7-phosphate. Sedoheptulose 1,7-bisphosphate + H2O <=> Sedoheptulose 7-phosphate + Orthophosphate (R01845, EC 3.1.3.11, 3.1.3.37). Catalysed by fructose-1,6-bisphosphatase II / sedoheptulose-1,7-bisphosphatase: glpX.
(11) Sedoheptulose 7-phosphate + D-Glyceraldehyde 3-phosphate <=> D-Ribose 5-phosphate + D-Xylulose 5-phosphate. Reaction R01641 (tkt), as in step 3 of reaction sequence 1.
(12) D-Ribose 5-phosphate <=> D-Ribulose 5-phosphate. Reaction R01056 (rpiB), as in step 5 of reaction sequence 1.
(13) From the product of step 11: D-Xylulose 5-phosphate <=> D-Ribulose 5-phosphate. Reaction R01529 (rpe), as in step 4 of reaction sequence 1.
(14) D-Ribulose 5-phosphate <=> D-Ribulose 1,5-bisphosphate. Reaction R01523.

## Further reactions
  Acetyl-CoA <=> Malonyl-CoA. ATP + Acetyl-CoA + HCO3- <=> ADP + Orthophosphate + Malonyl-CoA (R00742, EC 6.4.1.2). Catalysed by acetyl-CoA carboxylase, biotin carboxylase subunit: accC (PF049_06730); acetyl-CoA carboxylase carboxyl transferase subunit beta: accD (PF049_10410); acetyl-CoA carboxylase biotin carboxyl carrier protein: accB (PF049_06735).
  (S)-Methylmalonyl-CoA <=> (R)-Methylmalonyl-CoA. (R)-Methylmalonyl-CoA <=> (S)-Methylmalonyl-CoA (R02765, EC 5.1.99.1). Catalysed by methylmalonyl-CoA/ethylmalonyl-CoA epimerase: mce (PF049_07890).
  (R)-Methylmalonyl-CoA <=> Succinyl-CoA (R00833, EC 5.4.99.2). Catalysed by methylmalonyl-CoA mutase: scpA (PF049_07895).
  Succinate <=> Fumarate. Quinone + Succinate <=> Hydroquinone + Fumarate (R02164, EC 1.3.5.1). Catalysed by succinate dehydrogenase flavoprotein subunit: sdhA (PF049_09995); succinate dehydrogenase cytochrome b subunit: sdhC (PF049_10005); succinate dehydrogenase membrane anchor subunit: sdhD (PF049_10000).
  (S)-3-Hydroxybutanoyl-CoA <=> Acetoacetyl-CoA. (S)-3-Hydroxybutanoyl-CoA + NAD+ <=> Acetoacetyl-CoA + NADH + H+ (R01975, EC 1.1.1.35). Catalysed by 3-hydroxyacyl-CoA dehydrogenase: PF049_04600.
  Acetoacetyl-CoA <=> Acetyl-CoA. 2 Acetyl-CoA <=> CoA + Acetoacetyl-CoA (R00238, EC 2.3.1.16). Catalysed by acetyl-CoA acyltransferase: PF049_05325.
  Pyruvate <=> Phosphoenolpyruvate. ATP + Pyruvate + Orthophosphate <=> AMP + Phosphoenolpyruvate + Diphosphate (R00206, EC 2.7.9.1). Catalysed by pyruvate, orthophosphate dikinase: ppdK (PF049_08855).
  Succinate <=> Succinyl-CoA. ATP + Succinate + CoA <=> ADP + Orthophosphate + Succinyl-CoA (R00405, EC 6.2.1.5). Catalysed by succinyl-CoA synthetase alpha subunit: sucD (PF049_10740); succinyl-CoA synthetase beta subunit: sucC (PF049_02285).
  Isocitrate <=> cis-Aconitate. Isocitrate <=> cis-Aconitate + H2O (R01900, EC 4.2.1.3). Catalysed by aconitate hydratase A / 2-methylisocitrate dehydratase: acnA (PF049_13450).
  cis-Aconitate <=> Citrate. Citrate <=> cis-Aconitate + H2O (R01325, EC 4.2.1.3). Catalysed by aconitate hydratase A / 2-methylisocitrate dehydratase: acnA.
  Acetoacetyl-CoA <=> (R)-3-Hydroxybutanoyl-CoA. (R)-3-Hydroxybutanoyl-CoA + NADP+ <=> Acetoacetyl-CoA + NADPH + H+ (R01977, EC 1.1.1.36). Catalysed by acetoacetyl-CoA reductase: phbB (PF049_03095).
  (2S)-Ethylmalonyl-CoA <=> (2R)-Ethylmalonyl-CoA (R09979, EC 5.1.99.1). Catalysed by methylmalonyl-CoA/ethylmalonyl-CoA epimerase: mce.
  2-Oxoglutarate <=> L-Glutamate. L-Glutamate + NADP+ + H2O <=> 2-Oxoglutarate + Ammonia + NADPH + H+ (R00248, EC 1.4.1.13). Catalysed by glutamate synthase (NADPH) large chain: gltB (PF049_03170).
  2-Phospho-D-glycerate <=> Phosphoenolpyruvate. 2-Phospho-D-glycerate <=> Phosphoenolpyruvate + H2O (R00658, EC 4.2.1.11). Catalysed by enolase 1/2/3: eno (PF049_08730).
  3-Oxoadipyl-CoA <=> Succinyl-CoA. Succinyl-CoA + Acetyl-CoA <=> CoA + 3-Oxoadipyl-CoA (R00829, EC 2.3.1.16). Catalysed by acetyl-CoA acyltransferase: PF049_05325.
  Acetate <=> Acetyl-CoA. ATP + Acetate + CoA <=> AMP + Diphosphate + Acetyl-CoA (R00235, EC 6.2.1.1). Catalysed by acetyl-CoA synthetase: acs (PF049_12265).
  10-Formyltetrahydrofolate <=> 5,10-Methenyltetrahydrofolate. 5,10-Methenyltetrahydrofolate + H2O <=> 10-Formyltetrahydrofolate + H+ (R01655, EC 3.5.4.9). Catalysed by methylenetetrahydrofolate dehydrogenase (NADP+) / methenyltetrahydrofolate cyclohydrolase: folD (PF049_03675).
  5,10-Methenyltetrahydrofolate <=> 5,10-Methylenetetrahydrofolate. 5,10-Methylenetetrahydrofolate + NADP+ <=> 5,10-Methenyltetrahydrofolate + NADPH (R01220, EC 1.5.1.5). Catalysed by methylenetetrahydrofolate dehydrogenase (NADP+) / methenyltetrahydrofolate cyclohydrolase: folD.
  5,10-Methylenetetrahydrofolate <=> 5-Methyltetrahydrofolate. 5-Methyltetrahydrofolate + NAD+ <=> 5,10-Methylenetetrahydrofolate + NADH + H+ (R07168, EC 1.5.1.54). Catalysed by methylenetetrahydrofolate reductase (NADH): metF (PF049_13000).
  (2R)-3-Sulfolactate <=> 3-Sulfopyruvate. (2R)-3-Sulfolactate + NAD+ <=> 3-Sulfopyruvate + NADH + H+ (R07136, EC 1.1.1.37). Catalysed by malate dehydrogenase: mdh.
  4-Phospho-L-aspartate <=> L-Aspartate 4-semialdehyde. L-Aspartate 4-semialdehyde + Orthophosphate + NADP+ <=> 4-Phospho-L-aspartate + NADPH + H+ (R02291, EC 1.2.1.11). Catalysed by aspartate-semialdehyde dehydrogenase: PF049_10245.
  D-Galacturonate <=> D-Tagaturonate (R01983, EC 5.3.1.12). Catalysed by glucuronate isomerase: uxaC (PF049_02785).
  Sulfate <=> Adenylyl sulfate. ATP + Sulfate <=> Diphosphate + Adenylyl sulfate (R00529, EC 2.7.7.4). Catalysed by bifunctional enzyme CysN/CysC: cysN (PF049_04635); sulfate adenylyltransferase subunit 2: cysD (PF049_04640).
  Adenylyl sulfate <=> 3'-Phosphoadenylyl sulfate. ATP + Adenylyl sulfate <=> ADP + 3'-Phosphoadenylyl sulfate (R00509, EC 2.7.1.25). Catalysed by bifunctional enzyme CysN/CysC: cysN.
  3-(Methylthio)propanoyl-CoA <=> 3-(Methylthio)acryloyl-CoA. 3-(Methylthio)propanoyl-CoA + Acceptor <=> 3-(Methylthio)acryloyl-CoA + Reduced acceptor (R11130, EC 1.3.99.41). Catalysed by 3-(methylsulfanyl)propanoyl-CoA dehydrogenase: PF049_08880.
  (Z)-But-2-ene-1,2,3-tricarboxylate <=> (2S,3R)-3-Hydroxybutane-1,2,3-tricarboxylate. (2S,3R)-3-Hydroxybutane-1,2,3-tricarboxylate <=> (Z)-But-2-ene-1,2,3-tricarboxylate + H2O (R04425, EC 4.2.1.99). Catalysed by aconitate hydratase A / 2-methylisocitrate dehydratase: acnA.
  (S)-Malate <=> Glyoxylate. (S)-Malate + CoA <=> Acetyl-CoA + H2O + Glyoxylate (R00472, EC 2.3.3.9). Catalysed by malate synthase: PF049_11585.
  Pyruvate <=> Phosphoenolpyruvate. ATP + Pyruvate <=> ADP + Phosphoenolpyruvate (R00200, EC 2.7.1.40). Catalysed by pyruvate kinase: pyk (PF049_00895).
  Pyruvate <=> Acetyl-CoA. Pyruvate + CoA + NAD+ <=> Acetyl-CoA + CO2 + NADH + H+ (R00209, EC 1.2.1.104). Catalysed by pyruvate dehydrogenase E1 component subunit alpha: pdhA (PF049_09330); dihydrolipoyl dehydrogenase: lpdA (PF049_09115), lpdA (PF049_10760).
  L-Glutamate <=> L-Glutamine. 2 L-Glutamate + NADP+ <=> L-Glutamine + 2-Oxoglutarate + NADPH + H+ (R00114, EC 1.4.1.13). Catalysed by glutamate synthase (NADPH) large chain: gltB.
  2-Oxoglutarate <=> Succinyl-CoA. 2-Oxoglutarate + CoA + NAD+ <=> Succinyl-CoA + CO2 + NADH + H+ (R08549, EC 1.2.1.105). Catalysed by dihydrolipoyl dehydrogenase: lpdA; 2-oxoglutarate dehydrogenase E2 component (dihydrolipoamide succinyltransferase): odhB (PF049_10750).
  L-Glutamate <=> L-Glutamyl-tRNA(Glu). tRNA(Glu) + L-Glutamate + ATP <=> L-Glutamyl-tRNA(Glu) + Diphosphate + AMP (R05578, EC 6.1.1.17). Catalysed by glutamyl-tRNA synthetase: gltX (PF049_00900), gltX (PF049_09460).
  5-Aminolevulinate <=> Porphobilinogen. 2 5-Aminolevulinate <=> Porphobilinogen + 2 H2O (R00036, EC 4.2.1.24). Catalysed by porphobilinogen synthase: hemB (PF049_02050).
  Porphobilinogen <=> Hydroxymethylbilane. 4 Porphobilinogen + H2O <=> Hydroxymethylbilane + 4 Ammonia (R00084, EC 2.5.1.61). Catalysed by hydroxymethylbilane synthase: hemC (PF049_11805).
  Uroporphyrinogen III <=> Precorrin 2. 2 S-Adenosyl-L-methionine + Uroporphyrinogen III <=> 2 S-Adenosyl-L-homocysteine + Precorrin 2 (R03194, EC 2.1.1.107). Catalysed by uroporphyrin-III C-methyltransferase: cobA (PF049_05730).
  3-Phospho-D-glycerate <=> 3-Phosphonooxypyruvate. 3-Phospho-D-glycerate + NAD+ <=> 3-Phosphonooxypyruvate + NADH + H+ (R01513, EC 1.1.1.95). Catalysed by D-3-phosphoglycerate dehydrogenase / 2-oxoglutarate reductase: serA (PF049_05790).
  Hydrogen sulfide + O-Acetyl-L-serine <=> Acetate + L-Cysteine. O-Acetyl-L-serine + Hydrogen sulfide <=> L-Cysteine + Acetate (R00897, EC 2.5.1.47). Catalysed by cysteine synthase: PF049_05575.
  2-Phospho-D-glycerate <=> 3-Phospho-D-glycerate (R01518, EC 5.4.2.11). Catalysed by 2,3-bisphosphoglycerate-dependent phosphoglycerate mutase: gpmA (PF049_01680).
  alpha-D-Glucose 6-phosphate <=> beta-D-Fructose 6-phosphate (R02740, EC 5.3.1.9). Catalysed by glucose-6-phosphate isomerase: pgi.
  4-Maleylacetoacetate <=> 4-Fumarylacetoacetate (R03181, EC 5.2.1.2). Catalysed by maleylacetoacetate isomerase: maiA (PF049_11855).
  S-Formylglutathione <=> Formate. S-Formylglutathione + H2O <=> Formate + Glutathione (R00527, EC 3.1.2.12). Catalysed by S-formylglutathione hydrolase: fghA (PF049_03930).
  2-Dehydro-3-deoxy-D-gluconate <=> (4S)-4,6-Dihydroxy-2,5-dioxohexanoate. 2-Dehydro-3-deoxy-D-gluconate + NAD+ <=> (4S)-4,6-Dihydroxy-2,5-dioxohexanoate + NADH + H+ (R01542, EC 1.1.1.127). Catalysed by 2-dehydro-3-deoxy-D-gluconate 5-dehydrogenase: kduD (PF049_02725).
  L-Aspartate 4-semialdehyde <=> (2S,4S)-4-Hydroxy-2,3,4,5-tetrahydrodipicolinate. L-Aspartate 4-semialdehyde + Pyruvate <=> (2S,4S)-4-Hydroxy-2,3,4,5-tetrahydrodipicolinate + H2O (R10147, EC 4.3.3.7). Catalysed by 4-hydroxy-tetrahydrodipicolinate synthase: dapA (PF049_10570).
  3-Hydroxypimeloyl-CoA <=> 3-Oxopimeloyl-CoA. 3-Hydroxypimeloyl-CoA + NAD+ <=> 3-Oxopimeloyl-CoA + NADH + H+ (R05305, EC 1.1.1.35). Catalysed by 3-hydroxyacyl-CoA dehydrogenase: PF049_04600.
  3-Oxopimeloyl-CoA <=> Glutaryl-CoA. 3-Oxopimeloyl-CoA + CoA <=> Glutaryl-CoA + Acetyl-CoA (R05586, EC 2.3.1.16). Catalysed by acetyl-CoA acyltransferase: PF049_05325.
  Ammonia <=> L-Glutamine. ATP + L-Glutamate + Ammonia <=> ADP + Orthophosphate + L-Glutamine (R00253, EC 6.3.1.2). Catalysed by glutamine synthetase: glnA (PF049_05510).
  Acrylic acid <=> Acrylamide. Acrylic acid + Ammonia <=> Acrylamide + H2O (R05551, EC 3.5.1.4). Catalysed by amidase: PF049_10775.
  Thiosulfate <=> Sulfite. Thiosulfate + Cyanide ion <=> Sulfite + Thiocyanate (R01931, EC 2.8.1.1). Catalysed by thiosulfate/3-mercaptopyruvate sulfurtransferase: PF049_05745.
  D-Glucose 1-phosphate <=> UDP-glucose. UTP + D-Glucose 1-phosphate <=> Diphosphate + UDP-glucose (R00289, EC 2.7.7.9). Catalysed by UTP--glucose-1-phosphate uridylyltransferase: galU (PF049_03065).
  O-Phospho-L-serine <=> L-Serine. O-Phospho-L-serine + H2O <=> L-Serine + Orthophosphate (R00582, EC 3.1.3.3). Catalysed by phosphoserine phosphatase: serB (PF049_08510).
  beta-D-Glucose <=> beta-D-Glucose 6-phosphate. ATP + beta-D-Glucose <=> ADP + beta-D-Glucose 6-phosphate (R01600, EC 2.7.1.2). Catalysed by glucokinase: glk (PF049_11930).
  alpha-D-Glucose <=> alpha-D-Glucose 6-phosphate. ATP + alpha-D-Glucose <=> ADP + alpha-D-Glucose 6-phosphate (R01786, EC 2.7.1.2). Catalysed by glucokinase: glk.
  D-Glucuronate <=> D-Fructuronate (R01482, EC 5.3.1.12). Catalysed by glucuronate isomerase: uxaC.
  L-Homoserine <=> O-Phospho-L-homoserine. ATP + L-Homoserine <=> ADP + O-Phospho-L-homoserine (R01771, EC 2.7.1.39). Catalysed by homoserine kinase type II: thrB (PF049_05405).
  O-Phospho-L-homoserine <=> L-Threonine. O-Phospho-L-homoserine + H2O <=> L-Threonine + Orthophosphate (R01466, EC 4.2.3.1). Catalysed by threonine synthase: thrC (PF049_06460).
  N-Succinyl-LL-2,6-diaminoheptanedioate <=> LL-2,6-Diaminoheptanedioate. N-Succinyl-LL-2,6-diaminoheptanedioate + H2O <=> Succinate + LL-2,6-Diaminoheptanedioate (R02734, EC 3.5.1.18). Catalysed by succinyl-diaminopimelate desuccinylase: dapE (PF049_00045).
  LL-2,6-Diaminoheptanedioate <=> meso-2,6-Diaminoheptanedioate (R02735, EC 5.1.1.7). Catalysed by diaminopimelate epimerase: dapF (PF049_07035).
  D-Allose 6-phosphate <=> D-Allulose 6-phosphate (R09030, EC 5.3.1.6). Catalysed by ribose 5-phosphate isomerase B: rpiB.
  7-Methyl-3-oxo-6-octenoyl-CoA <=> 5-Methylhex-4-enoyl-CoA + Acetyl-CoA. 7-Methyl-3-oxo-6-octenoyl-CoA + CoA <=> 5-Methylhex-4-enoyl-CoA + Acetyl-CoA (R08091, EC 2.3.1.16). Catalysed by acetyl-CoA acyltransferase: PF049_05325.
  5-Methyl-3-oxo-4-hexenoyl-CoA <=> 3-Methylcrotonyl-CoA. 5-Methyl-3-oxo-4-hexenoyl-CoA + CoA <=> 3-Methylcrotonyl-CoA + Acetyl-CoA (R08095, EC 2.3.1.16). Catalysed by acetyl-CoA acyltransferase: PF049_05325.
  2,3,4,5-Tetrahydrodipicolinate <=> (2S,4S)-4-Hydroxy-2,3,4,5-tetrahydrodipicolinate. 2,3,4,5-Tetrahydrodipicolinate + NAD+ + H2O <=> (2S,4S)-4-Hydroxy-2,3,4,5-tetrahydrodipicolinate + NADH + H+ (R04198, EC 1.17.1.8). Catalysed by 4-hydroxy-tetrahydrodipicolinate reductase: dapB (PF049_00020).
  2,3,4,5-Tetrahydrodipicolinate <=> (2S,4S)-4-Hydroxy-2,3,4,5-tetrahydrodipicolinate. 2,3,4,5-Tetrahydrodipicolinate + NADP+ + H2O <=> (2S,4S)-4-Hydroxy-2,3,4,5-tetrahydrodipicolinate + NADPH + H+ (R04199, EC 1.17.1.8). Catalysed by 4-hydroxy-tetrahydrodipicolinate reductase: dapB.
  2,3,4,5-Tetrahydrodipicolinate <=> N-Succinyl-2-L-amino-6-oxoheptanedioate. Succinyl-CoA + 2,3,4,5-Tetrahydrodipicolinate + H2O <=> CoA + N-Succinyl-2-L-amino-6-oxoheptanedioate (R04365, EC 2.3.1.117). Catalysed by 2,3,4,5-tetrahydropyridine-2,6-dicarboxylate N-succinyltransferase: dapD (PF049_12670).
  N-Succinyl-LL-2,6-diaminoheptanedioate <=> N-Succinyl-2-L-amino-6-oxoheptanedioate. N-Succinyl-LL-2,6-diaminoheptanedioate + 2-Oxoglutarate <=> N-Succinyl-2-L-amino-6-oxoheptanedioate + L-Glutamate (R04475, EC 2.6.1.17). Catalysed by acetylornithine/N-succinyldiaminopimelate aminotransferase: PF049_01425.
  Hydroxylaminobenzene <=> 2-Aminophenol. 2-Aminophenol <=> Hydroxylaminobenzene (R05383, EC 5.4.4.1). Catalysed by (hydroxyamino)benzene mutase: PF049_12535.
  Benzoylacetyl-CoA <=> Benzoyl-CoA. Benzoylacetyl-CoA + CoA <=> Benzoyl-CoA + Acetyl-CoA (R05506, EC 2.3.1.16). Catalysed by acetyl-CoA acyltransferase: PF049_05325.
  2-Phenylacetamide <=> Phenylacetic acid. 2-Phenylacetamide + H2O <=> Phenylacetic acid + Ammonia (R02540, EC 3.5.1.4). Catalysed by amidase: PF049_10775.
  Benzamide <=> Benzoate. Benzamide + H2O <=> Benzoate + Ammonia (R05590, EC 3.5.1.4). Catalysed by amidase: PF049_10775.
  3,24-Dioxocholest-4-en-26-oyl-CoA <=> 3-Oxochol-4-en-24-oyl-CoA. 3,24-Dioxocholest-4-en-26-oyl-CoA + CoA <=> 3-Oxochol-4-en-24-oyl-CoA + Propanoyl-CoA (R13467, EC 2.3.1.16). Catalysed by acetyl-CoA acyltransferase: PF049_05325.
  3,22-Dioxochol-4-en-24-oyl-CoA <=> 3-Oxopregnene-20-carboxyl-CoA. 3,22-Dioxochol-4-en-24-oyl-CoA + CoA <=> 3-Oxopregnene-20-carboxyl-CoA + Acetyl-CoA (R13471, EC 2.3.1.16). Catalysed by acetyl-CoA acyltransferase: PF049_05325.
  3-[(3aS,4S,5R,7aS)-5-Hydroxy-7a-methyl-1-oxooctahydro-1H-inden-4-yl]-3-oxopropanoyl-CoA <=> (3aS,4S,5R,7aS)-5-Hydroxy-7a-methyl-1-oxooctahydro-1H-indene-4-carboxyl-CoA + Acetyl-CoA. 3-[(3aS,4S,5R,7aS)-5-Hydroxy-7a-methyl-1-oxooctahydro-1H-inden-4-yl]-3-oxopropanoyl-CoA + CoA <=> (3aS,4S,5R,7aS)-5-Hydroxy-7a-methyl-1-oxooctahydro-1H-indene-4-carboxyl-CoA + Acetyl-CoA (R13479, EC 2.3.1.16). Catalysed by acetyl-CoA acyltransferase: PF049_05325.
  9-Carboxy-6-methyl-3,7-dioxononanoyl-CoA <=> 7-Carboxy-4-methyl-5-oxoheptanoyl-CoA. 9-Carboxy-6-methyl-3,7-dioxononanoyl-CoA + CoA <=> 7-Carboxy-4-methyl-5-oxoheptanoyl-CoA + Acetyl-CoA (R13483, EC 2.3.1.16). Catalysed by acetyl-CoA acyltransferase: PF049_05325.

## Other genes on the map
  PF049_00455: CaiB/BaiF CoA-transferase family protein [K01796; EC 5.1.99.4]

This pathway is Microbial metabolism in diverse environments - Erythrobacteraceae bacterium WH01K.
KEGG pathway ebk01120
Class: Pathway map

## Modules complete in this genome
  Pentose phosphate pathway, non-oxidative phase, fructose-6P => ribose-5P (M00007)
  Entner-Doudoroff pathway, glucose-6P => glyceraldehyde-3P + pyruvate (M00008)
  CAM (Crassulacean acid metabolism), dark (M00168)
  CAM (Crassulacean acid metabolism), light (M00169)
